One subsystem of Path2Models BMID000000142284, a genome-scale metabolic model of Streptomyces cattleya (strain ATCC 35852 / DSM 46488 / JCM 4925 / NBRC 14057 / NRRL 8057): 16 reactions and 18 genes.
The model assigns no subsystems; reactions are grouped by the KEGG pathway of their KEGG reaction, so a group may be only a fragment of its pathway. Arrows are two-way because the pipeline did not curate directions.

1. ATP:D-glucose 6-phosphotransferase, EC 2.7.1.1, 2.7.1.2
   H(+) + beta-D-glucose 6-phosphate(2-) + ADP <-> ATP + D-glucopyranose  (intracellular)
   Genes: SCATT_08100 or SCATT_12540 or SCATT_24400 or SCATT_47990 or SCATT_p03160

2. 1D-myo-inositol-3-phosphate lyase (isomerizing), EC 5.5.1.4
   beta-D-glucose 6-phosphate(2-) <-> 1D-myo-inositol 3-phosphate(2-)  (intracellular)
   Genes: SCATT_31310

3. 1D-myo-Inositol 3-phosphate phosphohydrolase, EC 3.1.3.25
   H2O + 1D-myo-inositol 3-phosphate(2-) <-> myo-inositol + phosphate  (intracellular)
   Genes: SCATT_46220 or SCATT_p08800 or MetaCyc_GJCM_6724_MONOMER or MetaCyc_GJCM_4668_MONOMER

4. myo-Inositol:NAD+ 2-oxidoreductase, EC 1.1.1.18
   H(+) + NADH(2-) + 2,4,6/3,5-pentahydroxycyclohexanone <-> myo-inositol + NAD(+)  (intracellular)
   Genes: SCATT_47880 or SCATT_47890

5. dTDPglucose 4,6-hydro-lyase, EC 4.2.1.46
   H2O + dTDP-4-dehydro-6-deoxy-alpha-D-glucose <-> dTDP-alpha-D-glucose  (intracellular)
   Genes: SCATT_24630 or SCATT_51310 or MetaCyc_GJCM_2491_MONOMER

6. ATP:streptomycin 6-phosphotransferase, EC 2.7.1.72
   H(+) + streptomycin 6-phosphate(1+) + ADP <-> streptomycin(3+) + ATP  (intracellular)
   Genes: MetaCyc_GJCM_6237_MONOMER or MetaCyc_GJCM_4525_MONOMER

7. Streptomycin-6-phosphate phosphohydrolase, EC 3.1.3.39
   H2O + streptomycin 6-phosphate(1+) <-> streptomycin(3+) + phosphate  (intracellular)
   Genes: MetaCyc_GJCM_5758_MONOMER

8. ATP:1D-1-guanidino-3-amino-1,3-dideoxy-scyllo-inositol 6-phosphotransferase, EC 2.7.1.-
   H(+) + 1D-3-amino-1-guanidino-1,3-dideoxy-scyllo-inositol 6-phosphate + ADP <-> ATP + 1D-3-ammmonio-1-guanidiniumyl-1,3-dideoxy-scyllo-inositol(2+)  (intracellular)

9. 1D-1-Guanidino-3-amino-1,3-dideoxy-scyllo-inositol:pyruvate aminotransferase, EC 2.6.1.56
   pyruvate + 1D-3-ammmonio-1-guanidiniumyl-1,3-dideoxy-scyllo-inositol(2+) <-> L-alanine zwitterion + 1D-1-guanidiniumyl-1-deoxy-3-dehydro-scyllo-inositol(1+)  (intracellular)

10. R08843
   2 H(+) + 1D-1-guanidiniumyl-1-deoxy-3-dehydro-scyllo-inositol(1+) <-> 1-guanidiniumyl-1-deoxy-scyllo-inositol(1+)  (intracellular)

11. 1-Guanidino-1-deoxy-scyllo-inositol-4-phosphate 4-phosphohydrolase, EC 3.1.3.40
   H2O + 1-guanidino-1-deoxy-scyllo-inositol 4-phosphate(1-) <-> 1-guanidiniumyl-1-deoxy-scyllo-inositol(1+) + phosphate  (intracellular)

12. R05516
   dTDP-6-deoxy-beta-L-mannose <-> dTDP-L-dihydrostreptose(2-)  (intracellular)

13. dTDP-L-dihydrostreptose:streptidine-6-phosphate dihydrostreptosyltransferase, EC 2.4.2.27
   H(+) + dTDP + O-(1->4)-alpha-L-dihydrostreptosylstreptidine 6-phosphate zwitterion <-> streptidine 6-phosphate + dTDP-L-dihydrostreptose(2-)  (intracellular)

14. R05547
   1D-3-amino-1-guanidino-1,3-dideoxy-scyllo-inositol 6-phosphate + L-argininium(1+) <-> L-ornithinium(1+) + streptidine 6-phosphate  (intracellular)

15. L-Arginine:1-amino-1-deoxy-scyllo-inositol-4-phosphate amindinotransferase, EC 2.1.4.2
   L-ornithinium(1+) + 1-guanidino-1-deoxy-scyllo-inositol 4-phosphate(1-) <-> 1-ammonio-1-deoxy-scyllo-inositol 4-phosphate(1-) + L-argininium(1+)  (intracellular)

16. ATP:1-amino-1-deoxy-scyllo-inositol 4-phosphotransferase, EC 2.7.1.65
   H(+) + 1-ammonio-1-deoxy-scyllo-inositol 4-phosphate(1-) + ADP <-> 1-ammonio-1-deoxy-scyllo-inositol + ATP  (intracellular)

Subsystem: Streptomycin biosynthesis